AGORA2 Escherichia coli MP021552 7: O-glycan degradation
Organism: Escherichia coli MP021552 7
5 reactions and 3 genes.

1. GD1b synthase (GD1BS)
   CMP-N-acetyl-beta-neuraminate(2-) + ganglioside GM1 ⇌ CMP + GD1b + H+  (cytosol)
   Genes: WP_000347235.1 or ECMP0215527_RS05425

2. GD2 synthase (GD2S)
   N-Acetyl-D-galactosaminyl-1,4-beta-N-acetylneuraminyl-2,3-alpha-D- galactosyl-1,4-beta-D-glucosylceramide + CMP-N-acetyl-beta-neuraminate(2-) ⇌ CMP + GD2 + H+  (cytosol)
   Genes: ECMP0215527_RS05425 or WP_000347235.1

3. GQ1 synthase (GQ1S)
   CMP-N-acetyl-beta-neuraminate(2-) + GT1a ⇌ CMP + GQ1 + H+  (cytosol)
   Genes: ECMP0215527_RS05425 or WP_000347235.1

4. GT1b synthase (GT1BS)
   CMP-N-acetyl-beta-neuraminate(2-) + N-acetylneuraminosyl-D-galactosyl-N-acetyl-D-galactosaminyl-(N-acetylneuraminosyl)-D-galactosyl-D-glucosylceramide dianion ⇌ CMP + GT1b + H+  (cytosol)
   Genes: ECMP0215527_RS05425 or WP_000347235.1

5. Sialidase, Cytosol (Neu2) (NEU23)
   GT1b + H2O → N-acetylneuraminate + GD1b  (cytosol)
   Genes: WP_001374179.1

Genes: WP_000347235.1, ECMP0215527_RS05425, WP_001374179.1